One subsystem of Lactobacillus johnsonii strain 117x (Tjmoutinho/Lactobacillus), a genome-scale metabolic model of Lactobacillus johnsonii: 3 reactions and 1 gene.
The model file names no subsystems; reactions are grouped by the subsystem or pathway that their identifiers have in BiGG, VMH, KEGG or MetaCyc, so a group may be only a fragment of its pathway.

reaction | equation | compartment | EC | gene rule | PMID
4-hydroxy-5-phenyltetrahydro-1,3-oxazin-2-one:NAD+ oxidoreductase | NAD + 4-Hydroxy-5-phenyltetrahydro-1,3-oxazin-2-one <-> NADH + H+ + 5-Phenyl-1,3-oxazinane-2,4-dione | cytosol | 1.1.1.1 | 33959_._332_._peg_._362 | -
alcophosphamide:NAD+ oxidoreductase | NADH + H+ + Aldophosphamide <-> NAD + Alcophosphamide | cytosol | 1.1.1.1 | 33959_._332_._peg_._362 | -
2-phenyl-1,3-propanediol monocarbamate:NAD+ oxidoreductase | NAD + 2-Phenyl-1,3-propanediol monocarbamate <-> NADH + H+ + 3-Carbamoyl-2-phenylpropionaldehyde | cytosol | 1.1.1.1 | 33959_._332_._peg_._362 | -

Subsystem: Drug metabolism - cytochrome P450